Cell Envelope Biosynthesis in Limosilactobacillus reuteri
Subsystem of Lreu_TMW1_112 (Lactobacillus_reuteri_MM41A_GEM), a genome-scale metabolic model of Limosilactobacillus reuteri. It holds 87 reactions and 38 genes.
The model file names no subsystems; reactions are grouped by the subsystem or pathway that their identifiers have in BiGG, VMH, KEGG or MetaCyc, so a group may be only a fragment of its pathway.

1. 3-oxoacyl-[acyl-carrier-protein] reductase (n-C12:1) (3OAR121), EC 1.1.1.100
   3-oxo-cis-dodec-5-enoyl-[acyl-carrier protein] + H+ + NADPH => (R)-3-hydroxy-cis-dodec-5-enoyl-[acyl-carrier protein] + NADP+  (cytosol)
   Genes: HF82_RS05860

2. 3-hydroxyacyl-[acyl-carrier-protein] dehydratase (n-C12:1) (3HAD121), EC 4.2.1.61
   (R)-3-hydroxy-cis-dodec-5-enoyl-[acyl-carrier protein] => H2O + Trans-3-cis-5-dodecenoyl-[acyl-carrier protein]  (cytosol)
   Genes: b0954_missing or HF82_RS05845

3. Enoyl-[acyl-carrier-protein] reductase (NADH) (n-C12:1) (EAR121x), EC 1.3.1.9
   H+ + NADH + Trans-3-cis-5-dodecenoyl-[acyl-carrier protein] => Cis-dodec-5-enoyl-[acyl-carrier protein] (n-C12:1) + NAD+  (cytosol)
   Genes: HF82_RS05825

4. Enoyl-[acyl-carrier-protein] reductase (NADPH) (n-C12:1) (EAR121y), EC 1.3.1.10
   H+ + NADPH + Trans-3-cis-5-dodecenoyl-[acyl-carrier protein] => Cis-dodec-5-enoyl-[acyl-carrier protein] (n-C12:1) + NADP+  (cytosol)
   Genes: HF82_RS05825

5. 3-oxoacyl-[acyl-carrier-protein] reductase (n-C14:1) (3OAR141), EC 1.1.1.100
   3-oxo-cis-myristol-7-eoyl-[acyl-carrier protein] + H+ + NADPH => (R)-3-hydroxy-cis-myristol-7-eoyl-[acyl-carrier protein] + NADP+  (cytosol)
   Genes: HF82_RS05860

6. 3-hydroxyacyl-[acyl-carrier-protein] dehydratase (n-C14:1) (3HAD141), EC 4.2.1.61
   (R)-3-hydroxy-cis-myristol-7-eoyl-[acyl-carrier protein] => H2O + Trans-3-cis-7-myristoleoyl-[acyl-carrier protein]  (cytosol)
   Genes: b0954_missing or HF82_RS05845

7. Enoyl-[acyl-carrier-protein] reductase (NADH) (n-C14:1) (EAR141x), EC 1.3.1.9
   H+ + NADH + Trans-3-cis-7-myristoleoyl-[acyl-carrier protein] => NAD+ + Cis-tetradec-7-enoyl-[acyl-carrier protein] (n-C14:1)  (cytosol)
   Genes: HF82_RS05825

8. fatty-acyl-ACP hydrolase (FA141ACPHi), EC 3.1.2.14
   H2O + Cis-tetradec-7-enoyl-[acyl-carrier protein] (n-C14:1) <=> Acyl carrier protein + H+ + tetradecenoate (n-C14:1)  (cytosol)
   Genes: HF82_RS01465

9. fatty-acyl-ACP hydrolase (FA120ACPHi), EC 3.1.2.21
   Dodecanoyl-ACP (n-C12:0ACP) + H2O <=> Acyl carrier protein + Dodecanoate + H+  (cytosol)
   Genes: HF82_RS01465

10. fatty-acyl-ACP hydrolase (FA140ACPHi), EC 3.1.2.14
   H2O + Myristoyl-ACP (n-C14:0ACP) <=> Acyl carrier protein + H+ + tetradecanoate  (cytosol)
   Genes: HF82_RS01465

11. fatty-acyl-ACP hydrolase (FA160ACPHi), EC 3.1.2.14
   H2O + Palmitoyl-ACP (n-C16:0ACP) <=> Acyl carrier protein + H+ + Hexadecanoate (n-C16:0)  (cytosol)
   Genes: HF82_RS01465

12. fatty-acyl-ACP hydrolase (FA161ACPHi), EC 3.1.2.14
   H2O + Hexadecanoyl acyl carrier protein <=> Acyl carrier protein + H+ + hexadecenoate (n-C16:1)  (cytosol)
   Genes: HF82_RS01465

13. Enoyl-[acyl-carrier-protein] reductase (NADPH) (n-C14:1) (EAR141y), EC 1.3.1.10
   H+ + NADPH + Trans-3-cis-7-myristoleoyl-[acyl-carrier protein] => NADP+ + Cis-tetradec-7-enoyl-[acyl-carrier protein] (n-C14:1)  (cytosol)
   Genes: HF82_RS05825

14. 3-oxoacyl-[acyl-carrier-protein] reductase (n-C16:1) (3OAR161), EC 1.1.1.100
   3-oxo-cis-palm-9-eoyl-[acyl-carrier protein] + H+ + NADPH => (R)-3-hydroxy-cis-palm-9-eoyl-[acyl-carrier protein] + NADP+  (cytosol)
   Genes: HF82_RS05860

15. 3-hydroxyacyl-[acyl-carrier-protein] dehydratase (n-C16:1) (3HAD161), EC 4.2.1.61
   (R)-3-hydroxy-cis-palm-9-eoyl-[acyl-carrier protein] => H2O + Trans-3-cis-9-palmitoleoyl-[acyl-carrier protein]  (cytosol)
   Genes: b0954_missing or HF82_RS05845

16. Enoyl-[acyl-carrier-protein] reductase (NADH) (n-C16:1) (EAR161x), EC 1.3.1.9
   H+ + NADH + Trans-3-cis-9-palmitoleoyl-[acyl-carrier protein] => Hexadecanoyl acyl carrier protein + NAD+  (cytosol)
   Genes: HF82_RS05825

17. 3-oxoacyl-[acyl-carrier-protein] synthase (n-C18:1) (3OAS181), EC 2.3.1.179
   H+ + Hexadecanoyl acyl carrier protein + Malonyl acyl carrier protein => 3-oxo-cis-vacc-11-enoyl-[acyl-carrier protein] + Acyl carrier protein + CO2  (cytosol)
   Genes: HF82_RS05855

18. 3-oxoacyl-[acyl-carrier-protein] reductase (n-C18:1) (3OAR181), EC 1.1.1.100
   3-oxo-cis-vacc-11-enoyl-[acyl-carrier protein] + H+ + NADPH => (R)-3-hydroxy-cis-vacc-11-enoyl-[acyl-carrier protein] + NADP+  (cytosol)
   Genes: HF82_RS05860

19. 3-hydroxyacyl-[acyl-carrier-protein] dehydratase (n-C18:1) (3HAD181), EC 4.2.1.61
   (R)-3-hydroxy-cis-vacc-11-enoyl-[acyl-carrier protein] => H2O + Trans-3-cis-11-vacceoyl-[acyl-carrier protein]  (cytosol)
   Genes: b0954_missing or HF82_RS05845

20. Enoyl-[acyl-carrier-protein] reductase (NADH) (n-C18:1) (EAR181x), EC 1.3.1.9
   H+ + NADH + Trans-3-cis-11-vacceoyl-[acyl-carrier protein] => NAD+ + Cis Octadec 2 enoyl acyl carrier protein  (cytosol)
   Genes: HF82_RS05825

21. Enoyl-[acyl-carrier-protein] reductase (NADPH) (n-C18:1) (EAR181y), EC 1.3.1.10
   H+ + NADPH + Trans-3-cis-11-vacceoyl-[acyl-carrier protein] => NADP+ + Cis Octadec 2 enoyl acyl carrier protein  (cytosol)
   Genes: HF82_RS05825

22. Enoyl-[acyl-carrier-protein] reductase (NADPH) (n-C16:1) (EAR161y), EC 1.3.1.10
   H+ + NADPH + Trans-3-cis-9-palmitoleoyl-[acyl-carrier protein] => Hexadecanoyl acyl carrier protein + NADP+  (cytosol)
   Genes: HF82_RS05825

23. 3-oxoacyl-[acyl-carrier-protein] reductase (n-C4:0) (3OAR40), EC 1.1.1.100
   Acetoacetyl acyl carrier protein + H+ + NADPH <=> (3R)-3-Hydroxyacyl-[acyl-carrier protein] + NADP+  (cytosol)
   Genes: HF82_RS05860

24. 3-hydroxyacyl-[acyl-carrier-protein] dehydratase (n-C4:0) (3HAD40), EC 4.2.1.58
   (3R)-3-Hydroxyacyl-[acyl-carrier protein] => But 2 enoyl acyl carrier protein + H2O  (cytosol)
   Genes: b0954_missing or HF82_RS05845

25. Enoyl-[acyl-carrier-protein] reductase (NADH) (n-C4:0) (EAR40x), EC 2.3.1.-
   But 2 enoyl acyl carrier protein + H+ + NADH => Butyryl acyl carrier protein + NAD+  (cytosol)
   Genes: HF82_RS05825

26. 3-oxoacyl-[acyl-carrier-protein] synthase (n-C6:0) (3OAS60), EC 2.3.1.86
   Butyryl acyl carrier protein + H+ + Malonyl acyl carrier protein => 3-Oxohexanoyl-[acyl-carrier protein] + Acyl carrier protein + CO2  (cytosol)
   Genes: HF82_RS05855 or b2323_missing

27. 3-oxoacyl-[acyl-carrier-protein] reductase (n-C6:0) (3OAR60), EC 1.1.1.100, 2.3.1.-, 2.3.1.85, 2.3.1.86
   3-Oxohexanoyl-[acyl-carrier protein] + H+ + NADPH <=> (R)-3-Hydroxyhexanoyl-[acyl-carrier protein] + NADP+  (cytosol)
   Genes: HF82_RS05860

28. 3-hydroxyacyl-[acyl-carrier-protein] dehydratase (n-C6:0) (3HAD60), EC 2.3.1.-, 2.3.1.85, 2.3.1.86, 4.2.1.58, 4.2.1.59
   (R)-3-Hydroxyhexanoyl-[acyl-carrier protein] => H2O + Trans-Hex-2-enoyl-[acyl-carrier protein]  (cytosol)
   Genes: b0954_missing or HF82_RS05845

29. Enoyl-[acyl-carrier-protein] reductase (NADH) (n-C6:0) (EAR60x), EC 2.3.1.-
   H+ + NADH + Trans-Hex-2-enoyl-[acyl-carrier protein] => Hexanoyl acyl carrier protein + NAD+  (cytosol)
   Genes: HF82_RS05825

30. 3-oxoacyl-[acyl-carrier-protein] synthase (n-C8:0) (3OAS80), EC 2.3.1.86
   H+ + Hexanoyl acyl carrier protein + Malonyl acyl carrier protein => 3-Oxooctanoyl-[acyl-carrier protein] + Acyl carrier protein + CO2  (cytosol)
   Genes: b2323_missing or HF82_RS05855

31. 3-oxoacyl-[acyl-carrier-protein] reductase (n-C8:0) (3OAR80), EC 1.1.1.100, 2.3.1.-, 2.3.1.85, 2.3.1.86
   3-Oxooctanoyl-[acyl-carrier protein] + H+ + NADPH <=> (R)-3-Hydroxyoctanoyl-[acyl-carrier protein] + NADP+  (cytosol)
   Genes: HF82_RS05860

32. 3-hydroxyacyl-[acyl-carrier-protein] dehydratase (n-C8:0) (3HAD80), EC 2.3.1.-, 2.3.1.85, 2.3.1.86, 4.2.1.58, 4.2.1.59, 4.2.1.61
   (R)-3-Hydroxyoctanoyl-[acyl-carrier protein] => H2O + Trans-Oct-2-enoyl-[acyl-carrier protein]  (cytosol)
   Genes: b0954_missing or HF82_RS05845

33. Enoyl-[acyl-carrier-protein] reductase (NADH) (n-C8:0) (EAR80x), EC 2.3.1.-
   H+ + NADH + Trans-Oct-2-enoyl-[acyl-carrier protein] => NAD+ + Octanoyl acyl carrier protein  (cytosol)
   Genes: HF82_RS05825

34. 3-oxoacyl-[acyl-carrier-protein] synthase (n-C10:0) (3OAS100), EC 2.3.1.86
   H+ + Malonyl acyl carrier protein + Octanoyl acyl carrier protein => 3-Oxodecanoyl-[acyl-carrier protein] + Acyl carrier protein + CO2  (cytosol)
   Genes: b2323_missing or HF82_RS05855

35. 3-oxoacyl-[acyl-carrier-protein] reductase (n-C10:0) (3OAR100), EC 1.1.1.100, 2.3.1.-, 2.3.1.85, 2.3.1.86
   3-Oxodecanoyl-[acyl-carrier protein] + H+ + NADPH <=> (R)-3-Hydroxydecanoyl-[acyl-carrier protein] + NADP+  (cytosol)
   Genes: HF82_RS05860

36. 3-hydroxyacyl-[acyl-carrier-protein] dehydratase (n-C10:0) (3HAD100), EC 2.3.1.-, 2.3.1.85, 2.3.1.86, 4.2.1.58, 4.2.1.59, 4.2.1.60, 4.2.1.61
   (R)-3-Hydroxydecanoyl-[acyl-carrier protein] => H2O + Trans-Dec-2-enoyl-[acyl-carrier protein]  (cytosol)
   Genes: b0954_missing or HF82_RS05845

37. Enoyl-[acyl-carrier-protein] reductase (NADH) (n-C10:0) (EAR100x), EC 2.3.1.-
   H+ + NADH + Trans-Dec-2-enoyl-[acyl-carrier protein] => Decanoyl-ACP (n-C10:0ACP) + NAD+  (cytosol)
   Genes: HF82_RS05825

38. 3-oxoacyl-[acyl-carrier-protein] synthase (n-C12:0) (3OAS120), EC 2.3.1.86
   Decanoyl-ACP (n-C10:0ACP) + H+ + Malonyl acyl carrier protein => 3-Oxododecanoyl-[acyl-carrier protein] + Acyl carrier protein + CO2  (cytosol)
   Genes: HF82_RS05855 or b2323_missing

39. 3-oxoacyl-[acyl-carrier-protein] reductase (n-C12:0) (3OAR120), EC 1.1.1.100, 2.3.1.-, 2.3.1.85, 2.3.1.86
   3-Oxododecanoyl-[acyl-carrier protein] + H+ + NADPH <=> (R)-3-Hydroxydodecanoyl-[acyl-carrier protein] + NADP+  (cytosol)
   Genes: HF82_RS05860

40. 3-hydroxyacyl-[acyl-carrier-protein] dehydratase (n-C12:0) (3HAD120), EC 2.3.1.-, 2.3.1.85, 2.3.1.86, 4.2.1.58, 4.2.1.59, 4.2.1.60, 4.2.1.61
   (R)-3-Hydroxydodecanoyl-[acyl-carrier protein] => H2O + Trans-Dodec-2-enoyl-[acyl-carrier protein]  (cytosol)
   Genes: HF82_RS05845 or b0954_missing

41. Enoyl-[acyl-carrier-protein] reductase (NADH) (n-C12:0) (EAR120x), EC 2.3.1.-
   H+ + NADH + Trans-Dodec-2-enoyl-[acyl-carrier protein] => Dodecanoyl-ACP (n-C12:0ACP) + NAD+  (cytosol)
   Genes: HF82_RS05825

42. 3-oxoacyl-[acyl-carrier-protein] synthase (n-C14:0) (3OAS140), EC 2.3.1.86
   Dodecanoyl-ACP (n-C12:0ACP) + H+ + Malonyl acyl carrier protein => 3-Oxotetradecanoyl-[acyl-carrier protein] + Acyl carrier protein + CO2  (cytosol)
   Genes: b2323_missing or HF82_RS05855

43. 3-oxoacyl-[acyl-carrier-protein] reductase (n-C14:0) (3OAR140), EC 1.1.1.100, 2.3.1.-, 2.3.1.85, 2.3.1.86
   3-Oxotetradecanoyl-[acyl-carrier protein] + H+ + NADPH <=> (R)-3-Hydroxytetradecanoyl-[acyl-carrier protein] + NADP+  (cytosol)
   Genes: HF82_RS05860

44. 3-hydroxyacyl-[acyl-carrier-protein] dehydratase (n-C14:0) (3HAD140), EC 2.3.1.-, 2.3.1.85, 2.3.1.86, 4.2.1.59, 4.2.1.61
   (R)-3-Hydroxytetradecanoyl-[acyl-carrier protein] => H2O + Trans-Tetradec-2-enoyl-[acyl-carrier protein]  (cytosol)
   Genes: b0954_missing or HF82_RS05845

45. Enoyl-[acyl-carrier-protein] reductase (NADH) (n-C14:0) (EAR140x), EC 2.3.1.-
   H+ + NADH + Trans-Tetradec-2-enoyl-[acyl-carrier protein] => Myristoyl-ACP (n-C14:0ACP) + NAD+  (cytosol)
   Genes: HF82_RS05825

46. 3-oxoacyl-[acyl-carrier-protein] synthase (n-C16:0) (3OAS160), EC 2.3.1.86
   H+ + Malonyl acyl carrier protein + Myristoyl-ACP (n-C14:0ACP) => 3-Oxohexadecanoyl-[acyl-carrier protein] + Acyl carrier protein + CO2  (cytosol)
   Genes: b2323_missing or HF82_RS05855

47. 3-oxoacyl-[acyl-carrier-protein] reductase (n-C16:0) (3OAR160), EC 1.1.1.100, 2.3.1.-, 2.3.1.85, 2.3.1.86
   3-Oxohexadecanoyl-[acyl-carrier protein] + H+ + NADPH <=> R-3-hydroxypalmitoyl-[acyl-carrier protein] + NADP+  (cytosol)
   Genes: HF82_RS05860

48. 3-hydroxyacyl-[acyl-carrier-protein] dehydratase (n-C16:0) (3HAD160), EC 2.3.1.-, 2.3.1.85, 2.3.1.86, 4.2.1.59, 4.2.1.61
   R-3-hydroxypalmitoyl-[acyl-carrier protein] => H2O + Trans-Hexadec-2-enoyl-[acyl-carrier protein]  (cytosol)
   Genes: b0954_missing or HF82_RS05845

49. Enoyl-[acyl-carrier-protein] reductase (NADH) (n-C16:0) (EAR160x), EC 1.3.1.9
   H+ + NADH + Trans-Hexadec-2-enoyl-[acyl-carrier protein] => NAD+ + Palmitoyl-ACP (n-C16:0ACP)  (cytosol)
   Genes: HF82_RS05825

50. 3-oxoacyl-[acyl-carrier-protein] synthase (n-C18:0) (3OAS180), EC 2.3.1.41
   H+ + Malonyl acyl carrier protein + Palmitoyl-ACP (n-C16:0ACP) => 3-Oxooctadecanoyl-[acyl-carrier protein] + Acyl carrier protein + CO2  (cytosol)
   Genes: HF82_RS05855 or b2323_missing

51. 3-oxoacyl-[acyl-carrier-protein] reductase (n-C18:0) (3OAR180), EC 1.1.1.100
   3-Oxooctadecanoyl-[acyl-carrier protein] + H+ + NADPH <=> (R)-3-Hydroxyoctadecanoyl-[acyl-carrier protein] + NADP+  (cytosol)
   Genes: HF82_RS05860

52. 3-hydroxyacyl-[acyl-carrier-protein] dehydratase (n-C18:0) (3HAD180), EC 2.3.1.-, 4.2.1.-, 4.2.1.61
   (R)-3-Hydroxyoctadecanoyl-[acyl-carrier protein] => H2O + Trans-octadec-2-enoyl-[acyl-carrier protein]  (cytosol)
   Genes: b0954_missing or HF82_RS05845

53. Enoyl-[acyl-carrier-protein] reductase (NADH) (n-C18:0) (EAR180x), EC 1.3.1.9
   H+ + NADH + Trans-octadec-2-enoyl-[acyl-carrier protein] => NAD+ + Octadecanoyl-ACP (n-C18:0ACP)  (cytosol)
   Genes: HF82_RS05825

54. Enoyl-[acyl-carrier-protein] reductase (NADPH) (n-C18:0) (EAR180y), EC 1.3.1.10
   H+ + NADPH + Trans-octadec-2-enoyl-[acyl-carrier protein] => NADP+ + Octadecanoyl-ACP (n-C18:0ACP)  (cytosol)
   Genes: HF82_RS05825

55. Enoyl-[acyl-carrier-protein] reductase (NADPH) (n-C16:0) (EAR160y), EC 1.3.1.10
   H+ + NADPH + Trans-Hexadec-2-enoyl-[acyl-carrier protein] => NADP+ + Palmitoyl-ACP (n-C16:0ACP)  (cytosol)
   Genes: HF82_RS05825

56. Enoyl-[acyl-carrier-protein] reductase (NADPH) (n-C14:0) (EAR140y), EC 2.3.1.86
   H+ + NADPH + Trans-Tetradec-2-enoyl-[acyl-carrier protein] => Myristoyl-ACP (n-C14:0ACP) + NADP+  (cytosol)
   Genes: HF82_RS05825

57. Enoyl-[acyl-carrier-protein] reductase (NADPH) (n-C12:0) (EAR120y), EC 2.3.1.86
   H+ + NADPH + Trans-Dodec-2-enoyl-[acyl-carrier protein] => Dodecanoyl-ACP (n-C12:0ACP) + NADP+  (cytosol)
   Genes: HF82_RS05825

58. Enoyl-[acyl-carrier-protein] reductase (NADPH) (n-C10:0) (EAR100y), EC 2.3.1.86
   H+ + NADPH + Trans-Dec-2-enoyl-[acyl-carrier protein] => Decanoyl-ACP (n-C10:0ACP) + NADP+  (cytosol)
   Genes: HF82_RS05825

59. Enoyl-[acyl-carrier-protein] reductase (NADPH) (n-C8:0) (EAR80y), EC 2.3.1.86
   H+ + NADPH + Trans-Oct-2-enoyl-[acyl-carrier protein] => NADP+ + Octanoyl acyl carrier protein  (cytosol)
   Genes: HF82_RS05825

60. Enoyl-[acyl-carrier-protein] reductase (NADPH) (n-C6:0) (EAR60y), EC 2.3.1.86
   H+ + NADPH + Trans-Hex-2-enoyl-[acyl-carrier protein] => Hexanoyl acyl carrier protein + NADP+  (cytosol)
   Genes: HF82_RS05825

61. Enoyl-[acyl-carrier-protein] reductase (NADPH) (n-C4:0) (EAR40y), EC 2.3.1.86
   But 2 enoyl acyl carrier protein + H+ + NADPH => Butyryl acyl carrier protein + NADP+  (cytosol)
   Genes: HF82_RS05825

62. UDP-N-acetyl-D-mannosaminuronic acid transferase (ACMAMUT), EC 2.4.1.180
   UDP-N-acetyl-D-mannosaminouronate + Undecaprenyl diphospho N-acetyl-glucosamine => H+ + UDP + Undecaprenyl-diphospho-N-acetylglucosamine-N-acetylmannosaminuronate  (cytosol)
   Genes: HF82_RS06290

63. D-alanine-D-alanine ligase (reversible) (ALAALAr), EC 6.3.2.4
   2 D-Alanine + ATP <=> ADP + D-Alanyl-D-alanine + H+ + Phosphate  (cytosol)
   Genes: HF82_RS02170 or b0092_missing

64. UDP-N-acetylmuramoyl-L-alanyl-D-glutamyl-meso-2,6-diaminopimeloyl-D-alanyl-D-alanine synthetase (UGMDDS), EC 6.3.2.10
   D-Alanyl-D-alanine + ATP + UDP-N-acetylmuramoyl-L-alanyl-D-gamma-glutamyl-meso-2,6-diaminopimelate => ADP + H+ + Phosphate + UDP-N-acetylmuramoyl-L-alanyl-D-glutamyl-meso-2,6-diaminopimeloyl-D-alanyl-D-alanine  (cytosol)
   Genes: HF82_RS00790

65. Phospho-N-acetylmuramoyl-pentapeptide-transferase (meso-2,6-diaminopimelate) (PAPPT3), EC 2.7.8.13
   Undecaprenyl phosphate + UDP-N-acetylmuramoyl-L-alanyl-D-glutamyl-meso-2,6-diaminopimeloyl-D-alanyl-D-alanine => Undecaprenyl-diphospho-N-acetylmuramoyl-L-alanyl-D-glutamyl-meso-2,6-diaminopimeloyl-D-alanyl-D-alanine + UMP  (cytosol)
   Genes: HF82_RS03965

66. UDP-N-acetylglucosamine-N-acetylmuramyl-(pentapeptide)pyrophosphoryl-undecaprenol N-acetylglucosamine transferase (UAGPT3), EC 2.4.1.227
   UDP-N-acetyl-D-glucosamine + Undecaprenyl-diphospho-N-acetylmuramoyl-L-alanyl-D-glutamyl-meso-2,6-diaminopimeloyl-D-alanyl-D-alanine => H+ + Undecaprenyl-diphospho-N-acetylmuramoyl-(N-acetylglucosamine)-L-ala-D-glu-meso-2,6-diaminopimeloyl-D-ala-D-ala + UDP  (cytosol)
   Genes: HF82_RS03975

67. Undecaprenyl-phosphate glucose phosphotransferase (UDPGPT)
   Undecaprenyl phosphate + UDPglucose <=> Undecaprenol-diphosphate-glucose + UMP  (cytosol)
   Genes: HF82_RS06300

68. Glucosamine-1-phosphate N-acetyltransferase (G1PACT), EC 2.3.1.157, 2.3.1.4
   Acetyl-CoA + D-Glucosamine 1-phosphate => N-Acetyl-D-glucosamine 1-phosphate + CoA + H+  (cytosol)
   Genes: HF82_RS00680

69. UDP-N-acetylglucosamine diphosphorylase (UAGDP), EC 2.7.7.23
   N-Acetyl-D-glucosamine 1-phosphate + H+ + UTP => Diphosphate + UDP-N-acetyl-D-glucosamine  (cytosol)
   Genes: HF82_RS00680

70. UDP-N-acetylglucosamine 2-epimerase (UAG2E), EC 5.1.3.14
   UDP-N-acetyl-D-glucosamine <=> UDP-N-acetyl-D-mannosamine  (cytosol)
   Genes: HF82_RS06295 or (HF82_RS01350 or HF82_RS06735)

71. UDP-N-acetylglucosamine 1-carboxyvinyltransferase (UAGCVT), EC 2.5.1.7
   Phosphoenolpyruvate + UDP-N-acetyl-D-glucosamine => Phosphate + UDP-N-acetyl-3-O-(1-carboxyvinyl)-D-glucosamine  (cytosol)
   Genes: HF82_RS02145 or HF82_RS00735

72. UDP-N-acetylenolpyruvoylglucosamine reductase (UAPGR), EC 1.3.1.98
   H+ + NADPH + UDP-N-acetyl-3-O-(1-carboxyvinyl)-D-glucosamine => NADP+ + UDP-N-acetylmuramate  (cytosol)
   Genes: HF82_RS01825

73. UDP-N-acetylmuramoyl-L-alanine synthetase (UAMAS), EC 6.3.2.8
   L-Alanine + ATP + UDP-N-acetylmuramate => ADP + H+ + Phosphate + UDP-N-acetylmuramoyl-L-alanine  (cytosol)
   Genes: HF82_RS03490

74. UDP-N-acetylmuramoyl-L-alanyl-D-glutamate synthetase (UAMAGS), EC 6.3.2.9
   ATP + D-Glutamate + UDP-N-acetylmuramoyl-L-alanine => ADP + H+ + Phosphate + UDP-N-acetylmuramoyl-L-alanyl-D-glutamate  (cytosol)
   Genes: HF82_RS03970

75. UDP-N-acetylmuramoyl-L-alanyl-D-glutamyl-meso-2,6-diaminopimelate synthetase (UAAGDS), EC 6.3.2.13
   Meso-2,6-Diaminoheptanedioate + ATP + UDP-N-acetylmuramoyl-L-alanyl-D-glutamate => ADP + H+ + Phosphate + UDP-N-acetylmuramoyl-L-alanyl-D-gamma-glutamyl-meso-2,6-diaminopimelate  (cytosol)
   Genes: HF82_RS09455

76. Glucose 1 phosphate thymidylyltransferase (G1PTMT)
   DTTP + D-Glucose 1-phosphate + H+ => DTDPglucose + Diphosphate  (cytosol)
   Genes: LLMG_RS01090_missing

77. DTDPglucose 4,6-dehydratase (TDPGDH), EC 4.2.1.46
   DTDPglucose => DTDP-4-dehydro-6-deoxy-D-glucose + H2O  (cytosol)
   Genes: HF82_RS06255 or b2041_missing

78. DTDP-4-dehydrorhamnose 3,5-epimerase (TDPDRE), EC 5.1.3.13
   DTDP-4-dehydro-6-deoxy-D-glucose <=> DTDP-4-dehydro-6-deoxy-L-mannose  (cytosol)
   Genes: LLMG_RS01095_missing

79. DTDP 4 dehydrorhamnose reductase (TDPDRR), EC 1.1.1.133
   dTDP 6 deoxy L mannose [default] + NADP+ [cytosol] <=> DTDP-4-dehydro-6-deoxy-L-mannose [cytosol] + H+ [cytosol] + NADPH [cytosol]
   Genes: LLMG_RS01110_missing

80. UTP-glucose-1-phosphate uridylyltransferase (irreversible) (GALUi), EC 2.7.7.64, 2.7.7.9
   D-Glucose 1-phosphate + H+ + UTP <=> Diphosphate + UDPglucose  (cytosol)
   Genes: HF82_RS01640

81. Glutamine-fructose-6-phosphate transaminase (GF6PTA), EC 2.6.1.16
   D-Fructose 6-phosphate + L-Glutamine => D-Glucosamine 6-phosphate + L-Glutamate  (cytosol)
   Genes: HF82_RS01860

82. Phosphoglucosamine mutase (PGAMT), EC 5.4.2.10
   D-Glucosamine 1-phosphate <=> D-Glucosamine 6-phosphate  (cytosol)
   Genes: HF82_RS01855

83. Glutamate racemase (GLUR), EC 5.1.1.3
   D-Glutamate <=> L-Glutamate  (cytosol)
   Genes: HF82_RS02500

84. Myo-inositol 1-phosphatase (MI1PP), EC 3.1.3.25
   H2O + 1D-myo-Inositol 1-phosphate => Myo-Inositol + Phosphate  (cytosol)
   Genes: HF82_RS04200 or HF82_RS03715

85. Undecaprenyl-diphosphatase (UDCPDP)
   H2O + Undecaprenyl diphosphate => H+ + Phosphate + Undecaprenyl phosphate  (cytosol)

86. UDPgalactopyranose mutase (UDPGALM), EC 5.4.99.9
   UDPgalactose => UDP-D-galacto-1,4-furanose  (cytosol)
   Genes: HF82_RS06640 or lp_1219_missing

87. ?-D-xyloside xylohydrolase (XYHDL)
   H2O + Isoprimeverose => D-Glucose + D-Xylose  (cytosol)
   Genes: HF82_RS06075

Genes: b0954_missing, HF82_RS05845, HF82_RS05860, b2323_missing, HF82_RS05855, HF82_RS06290, HF82_RS02170, b0092_missing, HF82_RS05825, HF82_RS01465, HF82_RS00680, LLMG_RS01090_missing, HF82_RS01640, HF82_RS01860, HF82_RS02500, HF82_RS04200, HF82_RS03715, HF82_RS03965, HF82_RS01855, LLMG_RS01095_missing, LLMG_RS01110_missing, HF82_RS06255, b2041_missing, HF82_RS09455, HF82_RS06295, HF82_RS01350, HF82_RS06735, HF82_RS02145, HF82_RS00735, HF82_RS03975, HF82_RS03970, HF82_RS03490, HF82_RS01825, HF82_RS06640, lp_1219_missing, HF82_RS06300, HF82_RS00790, HF82_RS06075